Methionine Metabolism in an organism or community that the file does not name
Subsystem of ModelinRefCondition_lipidX_c (bgoli/cbmpy-dev), a genome-scale metabolic model of an organism or community that the file does not name. It holds 5 reactions.
The model file names no subsystems; reactions are grouped by the subsystem or pathway that their identifiers have in BiGG, VMH, KEGG or MetaCyc, so a group may be only a fragment of its pathway.

1. homoserine O-trans-acetylase, EC 2.3.1.31
   Acetyl-CoA + L-Homoserine → Coenzyme A + O Acetyl L homoserine  (cytosol)

2. adenosylhomocysteinase, EC 3.3.1.1
   H2O + S-Adenosyl-L-homocysteine → Adenosine + L-Homocysteine  (cytosol)

3. methionine synthase irreversible, EC 2.1.1.13
   L-Homocysteine + 5-Methyltetrahydrofolate → H+ + 5,6,7,8-Tetrahydrofolate + L-Methionine  (cytosol)

4. methionine adenosyltransferase, EC 2.5.1.6
   ATP + H2O + L-Methionine → Diphosphate + Phosphate + S-Adenosyl-L-methionine  (cytosol)

5. cystathionine b-lyase, EC 4.4.1.8
   H2O + L-Cystathionine → Pyruvate + L-Homocysteine + Ammonium  (cytosol)